One subsystem of KBase model GCF_000008685.2, a genome-scale metabolic model of Borreliella burgdorferi B31: 3 reactions and 3 genes.
The model file names no subsystems; reactions are grouped by the subsystem or pathway that their identifiers have in BiGG, VMH, KEGG or MetaCyc, so a group may be only a fragment of its pathway.

reaction | equation | compartment | EC | gene rule | PMID
ATP:D-fructose-1-phosphate 6-phosphotransferase | ATP + D-fructose-1-phosphate ⇌ ADP + H+ + D-fructose-1,6-bisphosphate | cytosol | 2.7.1.56 | BB_0630 | -
D-Fructose 1-phosphate D-glyceraldehyde-3-phosphate-lyase | D-fructose-1-phosphate ⇌ Glycerone-phosphate + D-Glyceraldehyde | cytosol | 4.1.2.13 | BB_0445 | -
D-Mannose 6-phosphate 1,6-phosphomutase | D-mannose-6-phosphate ⇌ D-Mannose1-phosphate | cytosol | 5.4.2.8 | BB_0004 | -

Subsystem: Fructose and mannose metabolism